Purine synthesis in Staphylococcus aureus M0280
Subsystem of AGORA2 Staphylococcus aureus M0280, a genome-scale metabolic model of Staphylococcus aureus M0280, version 2.01. It holds 11 reactions and 12 genes.

1. adenylsuccinate lyase (ADSL1r), EC 4.3.2.2
   N6-(1,2-Dicarboxyethyl)-AMP ⇌ AMP + Fumarate  (cytosol)
   Genes: UGO_RS09905

2. adenylosuccinate lyase (ADSL2r), EC 4.3.2.2
   (S)-2-[5-Amino-1-(5-phospho-D-ribosyl)imidazole-4-carboxamido]succinate ⇌ 5-Amino-1-(5-Phospho-D-ribosyl)imidazole-4-carboxamide + Fumarate  (cytosol)
   Genes: UGO_RS09905

3. Phosphoribosylaminoimidazolecarboxamide Formyltransferase (AICART), EC 2.1.2.3
   10-Formyltetrahydrofolate + 5-Amino-1-(5-Phospho-D-ribosyl)imidazole-4-carboxamide ⇌ 5-Formamido-1-(5-phospho-D-ribosyl)imidazole-4-carboxamide + 5,6,7,8-Tetrahydrofolate  (cytosol)
   Genes: 1158520.3.191_12.peg

4. IMP Cyclohydrolase (IMPC), EC 2.1.2.3, 3.5.4.10
   H2O + IMP ⇌ 5-Formamido-1-(5-phospho-D-ribosyl)imidazole-4-carboxamide  (cytosol)
   Genes: 1158520.3.191_12.peg

5. Glutamine Phosphoribosyldiphosphate Amidotransferase (GLUPRT), EC 2.4.2.14
   L-glutamine + H2O + 5-Phospho-alpha-D-ribose 1-diphosphate → L-glutamate + Diphosphate + 5-Phospho-beta-D-ribosylamine  (cytosol)
   Genes: 1158520.3.188.peg

6. phosphoribosylglycinamide synthetase (PRAGS), EC 6.3.4.13
   ATP + Glycine + 5-Phospho-beta-D-ribosylamine → ADP + N1-(5-Phospho-D-ribosyl)glycinamide + H+ + phosphate  (cytosol)
   Genes: 1158520.3.192.peg

7. phosphoribosylglycinamide formyltransferase, irreversible (GARFTi), EC 2.1.2.2
   10-Formyltetrahydrofolate + N1-(5-Phospho-D-ribosyl)glycinamide → N2-Formyl-N1-(5-phospho-D-ribosyl)glycinamide + H+ + 5,6,7,8-Tetrahydrofolate  (cytosol)
   Genes: 1158520.3.190_3.peg

8. Phosphoribosylformylglycinamidine Synthase (PRFGS), EC 6.3.5.3
   ATP + N2-Formyl-N1-(5-phospho-D-ribosyl)glycinamide + L-glutamine + H2O → ADP + 2-(Formamido)-N1-(5-phospho-D-ribosyl)acetamidine + L-glutamate + H+ + phosphate  (cytosol)
   Genes: 1158520.3.185_7.peg or 1158520.3.186_6.peg or 1158520.3.187_5.peg

9. phosphoribosylaminoimidazole synthase (PRAIS), EC 6.3.3.1
   ATP + 2-(Formamido)-N1-(5-phospho-D-ribosyl)acetamidine → ADP + 5-amino-1-(5-phospho-D-ribosyl)imidazole + 2 H+ + phosphate  (cytosol)
   Genes: 1158520.3.189_8.peg

10. Phosphoribosylaminoimidazole carboxylase (AIRC4), EC 4.1.1.21
   5-amino-1-(5-phospho-D-ribosyl)imidazole + ATP + Bicarbonate → 5-amino-1-(5-phospho-D-ribosyl)imidazole-4-carboxylate + ADP + H+ + phosphate  (cytosol)
   Genes: 1158520.3.182_22.peg or 1158520.3.183_15.peg

11. phosphoribosylaminoimidazolesuccinocarboxamide synthase (PRASCSi), EC 6.3.2.6
   5-amino-1-(5-phospho-D-ribosyl)imidazole-4-carboxylate + L-aspartate + ATP → (S)-2-[5-Amino-1-(5-phospho-D-ribosyl)imidazole-4-carboxamido]succinate + ADP + H+ + phosphate  (cytosol)
   Genes: 1158520.3.184_10.peg

Genes: UGO_RS09905, 1158520.3.191_12.peg, 1158520.3.182_22.peg, 1158520.3.183_15.peg, 1158520.3.190_3.peg, 1158520.3.188.peg, 1158520.3.192.peg, 1158520.3.189_8.peg, 1158520.3.184_10.peg, 1158520.3.185_7.peg, 1158520.3.186_6.peg, 1158520.3.187_5.peg